A KEGG organism pathway
Organism: Escherichia coli NA114 (UPEC) (Prokaryotes > Bacteria > Enterobacteria > Escherichia)
Derived from the reference map by orthology, which does not show that the pathway is active here.

## Reaction sequence 1
(1) GTP => (8S)-3',8-Cyclo-7,8-dihydroguanosine 5'-triphosphate. GTP + S-Adenosyl-L-methionine + Reduced acceptor <=> (8S)-3',8-Cyclo-7,8-dihydroguanosine 5'-triphosphate + 5'-Deoxyadenosine + L-Methionine + Acceptor (R09394, EC 4.1.99.22). Catalysed by GTP 3',8-cyclase: moaA (ECNA114_0713).
(2) (8S)-3',8-Cyclo-7,8-dihydroguanosine 5'-triphosphate => Precursor Z. (8S)-3',8-Cyclo-7,8-dihydroguanosine 5'-triphosphate + H2O <=> Precursor Z + Diphosphate (R11372, EC 4.6.1.17). Catalysed by cyclic pyranopterin monophosphate synthase: moaC (ECNA114_0715).
(3) Precursor Z => Molybdopterin. Precursor Z + 2 Thiocarboxy-[sulfur-carrier protein] <=> Molybdopterin + 2 Sulfur-carrier protein (R09395, EC 2.8.1.12). Catalysed by molybdopterin synthase catalytic subunit: moaE (ECNA114_0717).
(4) Molybdopterin => Adenylated molybdopterin. ATP + Molybdopterin <=> Diphosphate + Adenylated molybdopterin (R09726, EC 2.7.7.75). Catalysed by molybdopterin adenylyltransferase: moaB (ECNA114_0714); molybdopterin adenylyltransferase: mogA (ECNA114_4653).
(5) Adenylated molybdopterin => Molybdoenzyme molybdenum cofactor. Adenylated molybdopterin + Molybdate <=> Molybdoenzyme molybdenum cofactor + AMP + H2O (R09735, EC 2.10.1.1). Catalysed by molybdopterin molybdotransferase: moeA (ECNA114_0769).

## Reaction sequence 2 (genes listed for only part of it)
(1) GTP => Formamidopyrimidine nucleoside triphosphate. Reaction R00428. No gene is listed for this step.
(2) Formamidopyrimidine nucleoside triphosphate => 2,5-Diaminopyrimidine nucleoside triphosphate. Reaction R05046. No gene is listed for this step.
(3) 2,5-Diaminopyrimidine nucleoside triphosphate => 2,5-Diamino-6-(5'-triphosphoryl-3',4'-trihydroxy-2'-oxopentyl)-amino-4-oxopyrimidine. Reaction R05048. No gene is listed for this step.
(4) 2,5-Diamino-6-(5'-triphosphoryl-3',4'-trihydroxy-2'-oxopentyl)-amino-4-oxopyrimidine => 7,8-Dihydroneopterin 3'-triphosphate. Reaction R04639. No gene is listed for this step.
(5) 7,8-Dihydroneopterin 3'-triphosphate => Dihydroneopterin phosphate. 7,8-Dihydroneopterin 3'-triphosphate + H2O <=> Dihydroneopterin phosphate + Diphosphate (R04638, EC 3.6.1.67). Catalysed by dihydroneopterin triphosphate diphosphatase: ntpA (ECNA114_1929).
(6) Dihydroneopterin phosphate => 7,8-Dihydroneopterin. Reaction R04621. No gene is listed for this step.
- Alternative to steps 5-6: 7,8-Dihydroneopterin 3'-triphosphate => 7,8-Dihydroneopterin. 7,8-Dihydroneopterin 3'-triphosphate + 3 H2O <=> 7,8-Dihydroneopterin + 3 Orthophosphate (R04620, EC 3.1.3.1). Catalysed by alkaline phosphatase: phoA (ECNA114_0359).
(7) 7,8-Dihydroneopterin => 6-(Hydroxymethyl)-7,8-dihydropterin. 7,8-Dihydroneopterin <=> Glycolaldehyde + 6-(Hydroxymethyl)-7,8-dihydropterin (R03504, EC 4.1.2.25). Catalysed by 7,8-dihydroneopterin aldolase/epimerase/oxygenase: ygiG (ECNA114_3151).
(8) 6-(Hydroxymethyl)-7,8-dihydropterin => 6-Hydroxymethyl-7,8-dihydropterin diphosphate. ATP + 6-(Hydroxymethyl)-7,8-dihydropterin <=> AMP + 6-Hydroxymethyl-7,8-dihydropterin diphosphate (R03503, EC 2.7.6.3). Catalysed by 2-amino-4-hydroxy-6-hydroxymethyldihydropteridine diphosphokinase: folK (ECNA114_0131).
(9) From the product of step 7: 6-(Hydroxymethyl)-7,8-dihydropterin => Dihydropteroate. 6-(Hydroxymethyl)-7,8-dihydropterin + 4-Aminobenzoate <=> Dihydropteroate + H2O (R03066, EC 2.5.1.15). Catalysed by dihydropteroate synthase: folP (ECNA114_3256).
(10) From the product of step 8: 6-Hydroxymethyl-7,8-dihydropterin diphosphate => Dihydropteroate. 6-Hydroxymethyl-7,8-dihydropterin diphosphate + 4-Aminobenzoate <=> Diphosphate + Dihydropteroate (R03067, EC 2.5.1.15). Catalysed by dihydropteroate synthase: folP.
(11) Dihydropteroate => Dihydrofolate. ATP + Dihydropteroate + L-Glutamate <=> ADP + Orthophosphate + Dihydrofolate (R02237, EC 6.3.2.12, 6.3.2.17). Catalysed by dihydrofolate synthase / folylpolyglutamate synthase: folC (ECNA114_2405).
(12) Dihydrofolate <=> Tetrahydrofolate. Tetrahydrofolate + NAD+ <=> Dihydrofolate + NADH + H+ (R00936, EC 1.5.1.3). Catalysed by dihydrofolate reductase: folA (ECNA114_0036); dihydromonapterin reductase / dihydrofolate reductase: ECNA114_1653. Alternatively: Tetrahydrofolate + NADP+ <=> Dihydrofolate + NADPH + H+ (R00939, EC 1.5.1.3). Catalysed by dihydrofolate reductase: folA; dihydromonapterin reductase / dihydrofolate reductase: ECNA114_1653.

## Reaction sequence 3 (genes listed for only part of it)
(1) GTP => Formamidopyrimidine nucleoside triphosphate. Reaction R00428. No gene is listed for this step.
(2) Formamidopyrimidine nucleoside triphosphate => 2,5-Diaminopyrimidine nucleoside triphosphate. Reaction R05046. No gene is listed for this step.
(3) 2,5-Diaminopyrimidine nucleoside triphosphate => 2,5-Diamino-6-(5'-triphosphoryl-3',4'-trihydroxy-2'-oxopentyl)-amino-4-oxopyrimidine. Reaction R05048. No gene is listed for this step.
(4) 2,5-Diamino-6-(5'-triphosphoryl-3',4'-trihydroxy-2'-oxopentyl)-amino-4-oxopyrimidine => 7,8-Dihydroneopterin 3'-triphosphate. Reaction R04639. No gene is listed for this step.
(5) 7,8-Dihydroneopterin 3'-triphosphate => 6-Carboxy-5,6,7,8-tetrahydropterin. 7,8-Dihydroneopterin 3'-triphosphate + H2O <=> 6-Carboxy-5,6,7,8-tetrahydropterin + Acetaldehyde + Triphosphate (R09959, EC 4.1.2.50). Catalysed by 6-pyruvoyltetrahydropterin/6-carboxytetrahydropterin synthase: ygcM (ECNA114_2797).
(6) 6-Carboxy-5,6,7,8-tetrahydropterin => 7-Carboxy-7-carbaguanine. 6-Carboxy-5,6,7,8-tetrahydropterin <=> 7-Carboxy-7-carbaguanine + Ammonia (R10002, EC 4.3.99.3). Catalysed by 7-carboxy-7-deazaguanine synthase: ECNA114_2814.
(7) 7-Carboxy-7-carbaguanine => 7-Cyano-7-carbaguanine. 2 ATP + Ammonia + 7-Carboxy-7-carbaguanine <=> 2 AMP + 2 Diphosphate + 7-Cyano-7-carbaguanine (R09978, EC 6.3.4.20). Catalysed by 7-cyano-7-deazaguanine synthase: ybaX (ECNA114_0422).
(8) 7-Cyano-7-carbaguanine => 7-Aminomethyl-7-carbaguanine. 7-Aminomethyl-7-carbaguanine + 2 NADP+ <=> 7-Cyano-7-carbaguanine + 2 NADPH + 2 H+ (R07605, EC 1.7.1.13). Catalysed by 7-cyano-7-deazaguanine reductase: ECNA114_2832.

## Further reactions
- GTP => 2,5-Diamino-6-(5-phospho-D-ribosylamino)pyrimidin-4(3H)-one. GTP + 4 H2O <=> Formate + 2,5-Diamino-6-(5-phospho-D-ribosylamino)pyrimidin-4(3H)-one + 2 Orthophosphate (R00425, EC 3.5.4.25). Catalysed by GTP cyclohydrolase II: ribA (ECNA114_1468).
- 7,8-Dihydroneopterin 3'-triphosphate => 6-Pyruvoyltetrahydropterin. 7,8-Dihydroneopterin 3'-triphosphate <=> 6-Pyruvoyltetrahydropterin + Triphosphate (R04286, EC 4.2.3.12). Catalysed by 6-pyruvoyltetrahydropterin/6-carboxytetrahydropterin synthase: ygcM.
- 7,8-Dihydroneopterin 3'-triphosphate <=> 7,8-Dihydromonapterin 3'-triphosphate (R11082, EC 5.1.99.7). Catalysed by D-erythro-7,8-dihydroneopterin triphosphate epimerase: folX (ECNA114_2394).
- 7,8-Dihydroneopterin => 7,8-Dihydroxanthopterin. 7,8-Dihydroneopterin + Oxygen <=> 7,8-Dihydroxanthopterin + Formate + Glycolaldehyde (R11037, EC 1.13.11.81). Catalysed by 7,8-dihydroneopterin aldolase/epimerase/oxygenase: ygiG.
- 7,8-Dihydroneopterin <=> 7,8-Dihydromonapterin (R11073, EC 5.1.99.8). Catalysed by 7,8-dihydroneopterin aldolase/epimerase/oxygenase: ygiG.
- 7,8-Dihydromonapterin => 5,6,7,8-Tetrahydromonapterin. 5,6,7,8-Tetrahydromonapterin + NADP+ <=> 7,8-Dihydromonapterin + NADPH + H+ (R11019, EC 1.5.1.50). Catalysed by dihydromonapterin reductase / dihydrofolate reductase: ECNA114_1653.
- Dihydrofolate <=> Folate. Dihydrofolate + NAD+ <=> Folate + NADH + H+ (R02235, EC 1.5.1.3). Catalysed by dihydrofolate reductase: folA.
- Folate => Tetrahydrofolate. Tetrahydrofolate + 2 NAD+ <=> Folate + 2 NADH + 2 H+ (R00937, EC 1.5.1.3). Catalysed by dihydrofolate reductase: folA.
- Tetrahydrofolate <=> THF-L-glutamate. ATP + Tetrahydrofolate + L-Glutamate <=> ADP + Orthophosphate + THF-L-glutamate (R00942, EC 6.3.2.17). Catalysed by dihydrofolate synthase / folylpolyglutamate synthase: folC.
- Folate => Tetrahydrofolate. Tetrahydrofolate + 2 NADP+ <=> Folate + 2 NADPH + 2 H+ (R00940, EC 1.5.1.3). Catalysed by dihydrofolate reductase: folA.
- Dihydrofolate <=> Folate. Dihydrofolate + NADP+ <=> Folate + NADPH + H+ (R02236, EC 1.5.1.3). Catalysed by dihydrofolate reductase: folA.
- 7,8-Dihydrobiopterin => Tetrahydrobiopterin. Tetrahydrobiopterin + NADP+ <=> 7,8-Dihydrobiopterin + NADPH + H+ (R11765, EC 1.5.1.3). Catalysed by dihydrofolate reductase: folA.
- Molybdoenzyme molybdenum cofactor => Guanylyl molybdenum cofactor. Molybdoenzyme molybdenum cofactor + GTP <=> Guanylyl molybdenum cofactor + Diphosphate (R11581, EC 2.7.7.77). Catalysed by molybdenum cofactor guanylyltransferase: mobA1 (ECNA114_3955).
- Molybdoenzyme molybdenum cofactor => Cytidylyl molybdenum cofactor. Molybdoenzyme molybdenum cofactor + CTP <=> Cytidylyl molybdenum cofactor + Diphosphate (R11582, EC 2.7.7.76). Catalysed by molybdenum cofactor cytidylyltransferase: ygfJ (ECNA114_2918).
- Chorismate => 4-Amino-4-deoxychorismate. Chorismate + L-Glutamine <=> 4-Amino-4-deoxychorismate + L-Glutamate (R01716, EC 2.6.1.85). Catalysed by para-aminobenzoate synthetase component II: pabA (ECNA114_3463); para-aminobenzoate synthetase component I: pabB (ECNA114_1857).
- 4-Amino-4-deoxychorismate => 4-Aminobenzoate. 4-Amino-4-deoxychorismate <=> 4-Aminobenzoate + Pyruvate (R05553, EC 4.1.3.38). Catalysed by 4-amino-4-deoxychorismate lyase: pabC (ECNA114_1153).
- THF-polyglutamate <=> THF-polyglutamate. ATP + THF-polyglutamate(n) + L-Glutamate <=> ADP + Orthophosphate + THF-polyglutamate(n+1) (R04241, EC 6.3.2.17). Catalysed by dihydrofolate synthase / folylpolyglutamate synthase: folC.

This pathway is Folate biosynthesis - Escherichia coli NA114 (UPEC).
KEGG pathway ena00790
Class: Metabolism > Metabolism of cofactors and vitamins

## Modules complete in this genome
- Molybdenum cofactor biosynthesis, GTP => molybdenum cofactor (M00880)
